Organism: Escherichia coli
Category: Metabolite Pathway / Metabolic

Reactions and transport:
1. Dihydroxyacetone phosphate + Hydrogen Ion + NADPH => NADP + Glycerol 3-phosphate; enzyme: glycerol-3-phosphate dehydrogenase (aerobic) (gpsA); EC 1.1.1.94
2. Acyl carrier protein (acpP) + Glycerol 3-phosphate => Acyl carrier protein (acpP) + LPA(18:1(9Z)/0:0); enzyme: Glycerol-3-phosphate acyltransferase (plsB)
3. LPA(18:1(9Z)/0:0) + Stearoyl-CoA => Coenzyme A + DG(19:1(9Z)/18:1(9Z)/0:0); enzyme: 1-acyl-sn-glycerol-3-phosphate acyltransferase (plsC)
4. Cytidine triphosphate + Hydrogen Ion + DG(19:1(9Z)/18:1(9Z)/0:0) => CDP-DG(19:1(9Z)/18:1(9Z)) + Pyrophosphate; enzyme: Phosphatidate cytidylyltransferase (cdsA)
5. CDP-DG(19:1(9Z)/18:1(9Z)) + Glycerol 3-phosphate => Cytidine monophosphate + Hydrogen Ion + PGP(18:1(9Z)/18:1(9Z)); enzyme: CDP-diacylglycerol--glycerol-3-phosphate 3-phosphatidyltransferase (pgsA)
6. CDP-DG(19:1(9Z)/18:1(9Z)) + L-Serine => Cytidine monophosphate + Hydrogen Ion + PS(19:iso/18:1(9Z)); enzyme: CDP-diacylglycerol--serine O-phosphatidyltransferase (pssA)
7. Acyl carrier protein (acpP) + LPA(18:1(9Z)/0:0) => Acyl carrier protein (acpP) + DG(19:1(9Z)/18:1(9Z)/0:0); enzyme: 1-acyl-sn-glycerol-3-phosphate acyltransferase (plsC)
8. Octadecenoyl-CoA (N-C18:1CoA) + Glycerol 3-phosphate => Coenzyme A + LPA(18:1(9Z)/0:0); enzyme: Glycerol-3-phosphate acyltransferase (plsB)
9. PS(19:iso/17:0cycw7c) + Hydrogen Ion => PE(19:0cycw8c/17:0cycw7c) + Carbon dioxide; enzyme: Phosphatidylserine decarboxylase proenzyme (psd)
10. PE(19:0cycw8c/17:0cycw7c) + PG(19:iso/17:0cycw7c) => Ethanolamine + CL(19:0cycv8c/17:0cycw7c/19:0cycv8c/17:0cycw7c); enzyme: cardiolipin synthase c (clsC)

Linked pathways:
glycolysis and pyruvate dehydrogenase (SMP00807)

Proteins:
1-acyl-sn-glycerol-3-phosphate acyltransferase (plsC, P26647); Glycerol-3-phosphate dehydrogenase [NAD(P)+] (gpsA, P0A6S7); CDP-diacylglycerol--serine O-phosphatidyltransferase (pssA, P23830); Acyl carrier protein (acpP, P0A6A8); Glycerol-3-phosphate acyltransferase (plsB, P0A7A7); CDP-diacylglycerol--glycerol-3-phosphate 3-phosphatidyltransferase (pgsA, P0ABF8); cardiolipin synthase c (clsC, P75919); Phosphatidate cytidylyltransferase (cdsA, P0ABG1); Phosphatidylserine decarboxylase proenzyme (psd, P0A8K1)

Metabolites:
CDP-DG(19:1(9Z)/18:1(9Z)); CL(19:0cycv8c/17:0cycw7c/19:0cycv8c/17:0cycw7c); Carbon dioxide; Coenzyme A; Cytidine monophosphate; Cytidine triphosphate; DG(19:1(9Z)/18:1(9Z)/0:0); Dihydroxyacetone phosphate; Ethanolamine; Glycerol 3-phosphate; Hydrogen Ion; L-Serine; LPA(18:1(9Z)/0:0); NADP; NADPH; Octadecenoyl-CoA (N-C18:1CoA); PE(19:0cycw8c/17:0cycw7c); PG(19:iso/17:0cycw7c); PGP(18:1(9Z)/18:1(9Z)); PS(19:iso/17:0cycw7c); PS(19:iso/18:1(9Z)); Pyrophosphate; Stearoyl-CoA

Description:
Phospholipids are membrane components in E. coli. The major phospholipids of E. coli are phosphatidylethanolamine, phosphatidylglycerol, and cardiolipin. All phospholipids contain sn-glycerol-3-phosphate esterified with fatty acids at the sn-1 and sn-2 positions. The reaction starts from a glycerone phosphate (dihydroxyacetone phosphate) produced in glycolysis. The glycerone phosphate is transformed into an sn-glycerol 3-phosphate (glycerol 3 phosphate) by NADPH-driven glycerol-3-phosphate dehydrogenase. sn-Glycerol 3-phosphate is transformed to a 1-acyl-sn-glycerol 3-phosphate (lysophosphatidic acid). This can be achieved by an sn-glycerol-3-phosphate acyltransferase that interacts either with a long-chain acyl-CoA or with an acyl-[acp]. The 1-acyl-sn-glycerol 3-phosphate is transformed into a 1,2-diacyl-sn-glycerol 3-phosphate (phosphatidic acid) through a 1-acylglycerol-3-phosphate O-acyltransferase. This compound is then converted into a CPD-diacylglycerol through a CTP phosphatidate cytididyltransferase. CPD-diacylglycerol can be transformed either into an L-1-phosphatidylserine or an L-1-phosphatidylglycerol-phosphate through a phosphatidylserine synthase or a phosphatidylglycerophosphate synthase, respectively. The L-1-phosphatidylserine transforms into L-1-phosphatidylethanolamine through a phosphatidylserine decarboxylase. On the other hand, L-1-phosphatidylglycerol-phosphate gets transformed into an L-1-phosphatidyl-glycerol through a phosphatidylglycerophosphatase. These 2 products combine to produce a cardiolipin and an ethanolamine. The L-1 phosphatidyl-glycerol can also interact with cardiolipin synthase resulting in a glycerol and a cardiolipin.

References:
PMID 26443744, PMID 8041620, PMID 9278503, PMID 16738553, PMID 10074094, PMID 6251087, PMID 6997313, PMID 1557036, PMID 2995358, PMID 2002065, PMID 9205837, PMID 3042771, PMID 7610040, PMID 3003065, PMID 8195097, PMID 9097040, PMID 2846511, PMID 8940025

Pathway: Phospholipid Biosynthesis CL(19:0cycw7/17:0cycw7/19:0cycw7/17:0cycw7) (SMP0001424, PW001408)